A KEGG organism pathway
Organism: Mycobacterium sp. djl-10 (Prokaryotes > Bacteria > Actinomycetota > Mycobacterium)
Genes are placed on KEGG's reference pathway by orthology. The organism may not use every step.
Only part of this genome's gene assignments is listed here.

## Reactions
Dolichyl phosphate D-mannose + [Protein]-L-serine => (Man)1 (Ser/Thr)1. Dolichyl phosphate D-mannose + [Protein]-L-serine <=> Dolichyl phosphate + G13027 (R07620, EC 2.4.1.109). Catalysed by dolichyl-phosphate-mannose-protein mannosyltransferase: BCA37_05855.

Name of this pathway: Mannose type O-glycan biosynthesis - Mycobacterium sp. djl-10
KEGG pathway myj00515
Class: Metabolism > Glycan biosynthesis and metabolism
